Ubiquinone and other terpenoid-quinone biosynthesis - Bdellovibrio sp. KM01
KEGG pathway bdk00130
Organism: Bdellovibrio sp. KM01 (Prokaryotes > Bacteria > Bdellovibrionota > Bdellovibrio)
The steps and any description are KEGG's general ones. This genome's genes are matched to them by orthology.
Class: Metabolism > Metabolism of cofactors and vitamins

[Menaquinone biosynthesis, chorismate (+ polyprenyl-PP) => menaquinol (module M00116, partly present)]
1) Chorismate <=> Isochorismate (R01717, EC 5.4.4.2). Catalysed by menaquinone-specific isochorismate synthase: HW988_17090.
2) Isochorismate => 2-Succinyl-5-enolpyruvyl-6-hydroxy-3-cyclohexene-1-carboxylate. Isochorismate + 2-Oxoglutarate <=> 2-Succinyl-5-enolpyruvyl-6-hydroxy-3-cyclohexene-1-carboxylate + CO2 (R08165, EC 2.2.1.9). Catalysed by 2-succinyl-5-enolpyruvyl-6-hydroxy-3-cyclohexene-1-carboxylate synthase: menD (HW988_17085).
3) 2-Succinyl-5-enolpyruvyl-6-hydroxy-3-cyclohexene-1-carboxylate => (1R,6R)-6-Hydroxy-2-succinylcyclohexa-2,4-diene-1-carboxylate. 2-Succinyl-5-enolpyruvyl-6-hydroxy-3-cyclohexene-1-carboxylate <=> (1R,6R)-6-Hydroxy-2-succinylcyclohexa-2,4-diene-1-carboxylate + Pyruvate (R08166, EC 4.2.99.20). Catalysed by 2-succinyl-6-hydroxy-2,4-cyclohexadiene-1-carboxylate synthase: HW988_17080.
4) (1R,6R)-6-Hydroxy-2-succinylcyclohexa-2,4-diene-1-carboxylate => 2-Succinylbenzoate. 2-Succinylbenzoate + H2O <=> (1R,6R)-6-Hydroxy-2-succinylcyclohexa-2,4-diene-1-carboxylate (R04031, EC 4.2.1.113). Catalysed by o-succinylbenzoate synthase: HW988_02525.
5) 2-Succinylbenzoate => 2-Succinylbenzoyl-CoA. ATP + 2-Succinylbenzoate + CoA <=> AMP + Diphosphate + 2-Succinylbenzoyl-CoA (R04030, EC 6.2.1.26). Catalysed by o-succinylbenzoate---CoA ligase: HW988_02530.
6) 2-Succinylbenzoyl-CoA <=> 1,4-Dihydroxy-2-naphthoyl-CoA. 2-Succinylbenzoyl-CoA <=> 1,4-Dihydroxy-2-naphthoyl-CoA + H2O (R07263, EC 4.1.3.36). Catalysed by naphthoate synthase: HW988_17125.
7) 1,4-Dihydroxy-2-naphthoyl-CoA => 1,4-Dihydroxy-2-naphthoate. Reaction R07262. No gene is listed for this step.
8) 1,4-Dihydroxy-2-naphthoate + all-trans-Polyprenyl diphosphate => Demethylmenaquinol. all-trans-Polyprenyl diphosphate + 1,4-Dihydroxy-2-naphthoate <=> Demethylmenaquinol + Diphosphate + CO2 (R10757, EC 2.5.1.74). Catalysed by 1,4-dihydroxy-2-naphthoate polyprenyltransferase: menA (HW988_02520), HW988_02560.
9) Demethylmenaquinol => Menaquinol. Demethylmenaquinol + S-Adenosyl-L-methionine <=> Menaquinol + S-Adenosyl-L-homocysteine (R09736, EC 2.1.1.163). Catalysed by demethylmenaquinone methyltransferase / 2-methoxy-6-polyprenyl-1,4-benzoquinol methylase: ubiE (HW988_17100).

[Further reactions]
  2-Methoxy-6-all-trans-polyprenyl-1,4-benzoquinol => 5-Methoxy-2-methyl-3-(all-trans-polyprenyl)benzene-1,4-diol. S-Adenosyl-L-methionine + 2-Methoxy-6-all-trans-polyprenyl-1,4-benzoquinol <=> S-Adenosyl-L-homocysteine + 5-Methoxy-2-methyl-3-(all-trans-polyprenyl)benzene-1,4-diol (R09737, EC 2.1.1.201). Catalysed by demethylmenaquinone methyltransferase / 2-methoxy-6-polyprenyl-1,4-benzoquinol methylase: ubiE.
  2-Polyprenyl-6-hydroxyphenol => 2-Polyprenyl-6-methoxyphenol. 2-Polyprenyl-6-hydroxyphenol + S-Adenosyl-L-methionine <=> 2-Polyprenyl-6-methoxyphenol + S-Adenosyl-L-homocysteine (R08769, EC 2.1.1.222). Catalysed by 2-polyprenyl-6-hydroxyphenyl methylase / 3-demethylubiquinone-9 3-methyltransferase: ubiG (HW988_17580).
  3-Demethylubiquinol => Ubiquinol. S-Adenosyl-L-methionine + 3-Demethylubiquinol <=> S-Adenosyl-L-homocysteine + Ubiquinol (R12657, EC 2.1.1.64). Catalysed by 2-polyprenyl-6-hydroxyphenyl methylase / 3-demethylubiquinone-9 3-methyltransferase: ubiG.
  Phylloquinone => Phylloquinol. Phylloquinone + NADH + H+ <=> Phylloquinol + NAD+ (R03816, EC 1.6.5.2). Catalysed by NAD(P)H dehydrogenase (quinone): HW988_17760.
  Menaquinone => Menaquinol. Menaquinone + H+ + NADH <=> Menaquinol + NAD+ (R02964, EC 1.6.5.2). Catalysed by NAD(P)H dehydrogenase (quinone): HW988_17760.
  2-Polyprenyl-6-methoxy-1,4-benzoquinone + S-Adenosyl-L-methionine <=> 2-Polyprenyl-3-methyl-6-methoxy-1,4-benzoquinone + S-Adenosyl-L-homocysteine (R08774). Catalysed by demethylmenaquinone methyltransferase / 2-methoxy-6-polyprenyl-1,4-benzoquinol methylase: ubiE.
